NP_bin_27_pep (JianfengLiu1/Biohydrogen_GEMs_iMeta): Arginine and proline metabolism
Organism: an organism or community that the file does not name
9 reactions and 8 genes.
The model file names no subsystems; reactions are grouped by the subsystem or pathway that their identifiers have in BiGG, VMH, KEGG or MetaCyc, so a group may be only a fragment of its pathway.

1. Carbamoyl-phosphate synthase (glutamine-hydrolysing) (CBPS), EC 6.3.5.5
   2 ATP + L-Glutamine + H2O + Bicarbonate → 2 ADP + Carbamoyl phosphate + L-Glutamate + 2 H+ + Phosphate  (cytosol)
   Genes: NP_bin_27_GM001387
   Rhea 18633, 18634; KEGG R00575; MetaNetX MNXR96485

2. Ornithine carbamoyltransferase (OCBT), EC 2.1.3.3
   Carbamoyl phosphate + Ornithine ⇌ L-Citrulline + H+ + Phosphate  (cytosol)
   Genes: NP_bin_27_GM000041
   Rhea 19513, 19514; KEGG R01398; MetaNetX MNXR102137

3. Argininosuccinate synthase (ARGSS), EC 6.3.4.5
   L-Aspartate + ATP + L-Citrulline → AMP + N(omega)-(L-Arginino)succinate + H+ + Diphosphate  (cytosol)
   Genes: NP_bin_27_GM001613
   Rhea 10932, 10933; KEGG R01954; MetaNetX MNXR138060

4. Argininosuccinate lyase (ARGSL), EC 4.3.2.1
   N(omega)-(L-Arginino)succinate ⇌ L-Arginine + Fumarate  (cytosol)
   Genes: NP_bin_27_GM000142
   Rhea 24020, 24021; KEGG R01086; MetaNetX MNXR138059

5. Arginine decarboxylase (ARGDC), EC 4.1.1.19
   L-Arginine + H+ → Agmatine + CO2  (cytosol)
   Genes: NP_bin_27_GM001388
   Rhea 17641, 17642; KEGG R00566; MetaNetX MNXR95940

6. N-acetylglutamate synthase (ACGS), EC 2.3.1.1
   Acetyl-CoA + L-Glutamate → N-Acetyl-L-glutamate + CoA + H+  (cytosol)
   Genes: NP_bin_27_GM001688
   Rhea 24292, 24293; KEGG R00259; MetaNetX MNXR95259

7. Ornithine cyclodeaminase (ORNCD), EC 4.3.1.12
   Ornithine ⇌ Ammonium + L-Proline  (cytosol)
   Genes: NP_bin_27_GM000905
   Rhea 24368, 24369; KEGG R00671; MetaNetX MNXR102218

8. Succinate-semialdehyde dehydrogenase (NAD) (SSALx), EC 1.2.1.16, 1.2.1.24
   H2O + NAD+ + Succinic semialdehyde → 2 H+ + NADH + Succinate  (cytosol)
   Genes: NP_bin_27_GM001968
   Rhea 13217, 13218; KEGG R00713; MetaNetX MNXR104540

9. Succinate-semialdehyde dehydrogenase (NADP) (SSALy), EC 1.2.1.16, 1.2.1.79
   H2O + NADP+ + Succinic semialdehyde → 2 H+ + NADPH + Succinate  (cytosol)
   Genes: NP_bin_27_GM001968
   Rhea 13213, 13214; KEGG R00714; MetaNetX MNXR104541